pol1_transposed_filled_constrained (YahyaFarooqi/AntiGEM): genome-scale metabolic model of Bacillus subtilis subsp. subtilis str. 168
File pol1_transposed_filled_constrained.xml in the GitHub repository YahyaFarooqi/AntiGEM.

The model has 342 reactions, 352 metabolites and 345 genes. Metabolites by compartment: cytosol 334, extracellular space 18.
The model file names no subsystems; reactions are grouped by the subsystem or pathway that their identifiers have in BiGG, VMH, KEGG or MetaCyc, so a group may be only a fragment of its pathway.

Subsystems (reactions, genes):
- Nucleotide Salvage Pathway: 30, 26
- Lipids: 28, 21
- Cofactor and Prosthetic Group Biosynthesis: 24, 24
- Membrane Lipid Metabolism: 17, 10
- Cell Envelope Biosynthesis: 17, 18
- Exchange and demand reactions: 16, 0
- Valine, leucine, and isoleucine metabolism: 15, 15
- Purine and Pyrimidine Biosynthesis: 15, 14
- Tyrosine, Tryptophan, and Phenylalanine Metabolism: 12, 13
- Glycolysis / Gluconeogenesis: 11, 15
- Amino acids and related molecules: 11, 12
- Threonine and Lysine Metabolism: 9, 11
- Cell wall: 9, 13
- Transport: 8, 14
- Arginine and proline metabolism: 8, 12
- Transport, extracellular: 8, 6
- Citric Acid Cycle: 8, 14
- Folate Metabolism: 7, 9
- Fatty acid synthesis: 7, 9
- Histidine metabolism: 6, 6
- Methionine Metabolism: 6, 6
- Fatty Acid Degradation: 5, 9
- Alternate Carbon Metabolism: 5, 4
- Pentose phosphate pathway: 5, 4
- Alanine and Aspartate Metabolism: 4, 6
- Glycine and Serine Metabolism: 4, 4
- Nucleotides and nucleic acids: 4, 6
- Membrane bioenergetics: 3, 10
- Valine, leucine and isoleucine degradation: 3, 4
- Coenzymes and prosthetic groups: 2, 2
- Biomass and maintenance functions: 2, 0
- Oxidative Phosphorylation: 2, 12
- Nucleotide Metabolism: 2, 2
- Purine metabolism: 2, 2
- Terpenoid backbone biosynthesis: 2, 0
- Teichoic acid biosynthesis: 2, 3
- Anaplerotic Reactions: 2, 2
- Ubiquinone and other terpenoid-quinone biosynthesis: 1, 1
- Methane metabolism: 1, 4
- Fructose and mannose metabolism: 1, 2
- Pyruvate metabolism: 1, 1
- Carbohydrate Metabolism: 1, 1
- Sulfur metabolism: 1, 1
- Alternate Carbon, Butanediol Metabolism: 1, 7
- Purine metabolism (De novo): 1, 2
- ROS Detoxification: 1, 3
- Cholesterol metabolism: 1, 0
- Folate biosynthesis: 1, 1
- Butanoate metabolism: 1, 0
- Glycerophospholipid metabolism: 1, 1
- Glutamate metabolism: 1, 1
- Pyrimidine metabolism: 1, 1
- Nucleotides: 1, 1
- Carbohydrates and related molecules: 1, 3
- Photorespiration/Glyoxylate Degredation: 1, 2
- Phosphate and sulfur: 1, 2
- Aminosugars metabolism: 1, 2
- Glyoxylate and dicarboxylate metabolism: 1, 3

Biomass reaction B subtilis biomass  demand: 0.000367 10-Formyltetrahydrofolate + 0.266902 L-Alanine + 0.00467 AMP + 0.193021 L-Arginine + 0.147987 L-Asparagine + 0.148014 L-Aspartate + 105.053 ATP + 0.003205 Calcium + 5e-06 Cardiolipin B subtilis + 0.000251 CDP + 0.001042 CMP + 0.038902 CTP + 0.05699 L-Cysteine + 0.00011 Diglucosyl 1 2 diacylglycerol + 0.022982 DATP + 0.01738 DCTP + 0.017398 DGTP + 0.022899 DTTP + 0.00345 Iron (Fe3+) + 0.00018 GDP + 0.260335 L-Glutamine + 0.260378 L-Glutamate + 0.408288 Glycine + 0.000503 GMP + 0.003624 Glycerol teichoic acid n45 unlinked unsubstituted + 0.002347 Glycerol teichoic acid n45 unlinked D ala substituted + 0.001819 Glycerol teichoic acid n45 unlinked glucose substituted + 0.062667 GTP + 105 H2O + 0.081739 L-Histidine + 0.269905 L-Isoleucine + 0.706312 Potassium + 0.346445 L-Leucine + 7e-06 Lipoteichoic acid n24 linked glucose substituted + 6e-06 Lipoteichoic acid n24 linked N acetyl D glucosamine + 1.8e-05 Lipoteichoic acid n24 linked D alanine substituted + 1.5e-05 Lipoteichoic acid n24 linked unsubstituted + 0.323093 L-Lysine + 2.2e-05 Lysylphophatidylglycerol + 8.6e-05 Monoglucosyl 1 2 diacylglycerol + 0.113326 L-Methionine + 0.101714 Magnesium + 0.000266 Menaquinol 7 + 0.016164 Nicotinamide adenine dinucleotide + 0.000934 Nicotinamide adenine dinucleotide phosphate + 0.000216 Nicotinamide adenine dinucleotide phosphate - reduced + 0.101817 Peptidoglycan subunit of Bacillus subtilis + 0.000176 Phosphatidylglycerol B subtils + 0.175939 L-Phenylalanine + 0.000918 Diphosphate + 0.160642 L-Proline + 0.00056 Phosphatidylethanolamine B subtilis + 0.216213 L-Serine + 6.6e-05 Triglucosyl 1 2 diacylglycerol + 0.003112 Minor teichoic acid acetylgalactosamine glucose phosphate n30 + 0.186317 L-Threonine + 0.054336 L-Tryptophan + 0.110824 L-Tyrosine + 0.041501 UTP + 0.306734 L-Valine => 104.997 ADP + 105 H+ + 104.986 Phosphate